A KEGG organism pathway
Organism: Acinetobacter baumannii ATCC 17978 (Prokaryotes > Bacteria > other Gammaproteobacteria > Acinetobacter)
Projected from a reference pathway through KEGG orthologs, so not all of it need apply to this organism.

[Reactions]
- Propanoyl-CoA <=> Propenoyl-CoA. Electron-transferring flavoprotein + Propanoyl-CoA <=> Reduced electron-transferring flavoprotein + Propenoyl-CoA (R04432, EC 1.3.8.1). Catalysed by butyryl-CoA dehydrogenase: A1S_0105.
- Propenoyl-CoA <=> 3-Hydroxypropionyl-CoA. 3-Hydroxypropionyl-CoA <=> Propenoyl-CoA + H2O (R03045, EC 4.2.1.17). Catalysed by enoyl-CoA hydratase: A1S_1341, A1S_0106; 3-hydroxyacyl-CoA dehydrogenase / enoyl-CoA hydratase / 3-hydroxybutyryl-CoA epimerase: A1S_2854.
- 3-Oxopropanoate => Acetyl-CoA. 3-Oxopropanoate + CoA + NAD+ <=> Acetyl-CoA + CO2 + NADH + H+ (R00705, EC 1.2.1.18, 1.2.1.27). Catalysed by malonate-semialdehyde dehydrogenase (acetylating) / methylmalonate-semialdehyde dehydrogenase: A1S_2232.
- 3-Oxopropanoate => Acetyl-CoA. 3-Oxopropanoate + CoA + NADP+ <=> Acetyl-CoA + CO2 + NADPH + H+ (R00706, EC 1.2.1.18). Catalysed by malonate-semialdehyde dehydrogenase (acetylating) / methylmalonate-semialdehyde dehydrogenase: A1S_2232.
- Propanoyl-CoA => (S)-Methylmalonyl-CoA. ATP + Propanoyl-CoA + HCO3- <=> ADP + Orthophosphate + (S)-Methylmalonyl-CoA (R01859, EC 6.4.1.3). Catalysed by acetyl-CoA/propionyl-CoA/long-chain acyl-CoA carboxylase, biotin carboxylase, biotin carboxyl carrier protein: A1S_1270.
- 2-Methylcitrate => 2-Methyl-trans-aconitate. 2-Methylcitrate <=> 2-Methyl-trans-aconitate + H2O (R11263, EC 4.2.1.117). Catalysed by 2-methylcitrate dehydratase (2-methyl-trans-aconitate forming): A1S_0076.
- 2-Methyl-trans-aconitate <=> (Z)-But-2-ene-1,2,3-tricarboxylate (R11264, EC 5.3.3.-). Catalysed by 2-methylaconitate isomerase: A1S_2761.
- (Z)-But-2-ene-1,2,3-tricarboxylate <=> (2S,3R)-3-Hydroxybutane-1,2,3-tricarboxylate. (2S,3R)-3-Hydroxybutane-1,2,3-tricarboxylate <=> (Z)-But-2-ene-1,2,3-tricarboxylate + H2O (R04425, EC 4.2.1.99). Catalysed by aconitate hydratase 2 / 2-methylisocitrate dehydratase: A1S_2126, A1S_2127; aconitate hydratase A / 2-methylisocitrate dehydratase: A1S_0558.
- (2S,3R)-3-Hydroxybutane-1,2,3-tricarboxylate <=> Succinate. (2S,3R)-3-Hydroxybutane-1,2,3-tricarboxylate <=> Pyruvate + Succinate (R00409, EC 4.1.3.30). Catalysed by isocitrate/methylisocitrate lyase: A1S_1008; methylisocitrate lyase: A1S_0073.
- Propanoyl-CoA <=> Propionyladenylate. Propionyladenylate + CoA <=> AMP + Propanoyl-CoA (R00926, EC 6.2.1.1). Catalysed by acetyl-CoA synthetase: A1S_2148, A1S_3309, A1S_0104.
- Propionyladenylate <=> Propanoate. ATP + Propanoate <=> Diphosphate + Propionyladenylate (R01354, EC 6.2.1.1). Catalysed by acetyl-CoA synthetase: A1S_2148, A1S_3309, A1S_0104.
- Propanoyl phosphate <=> Propanoyl-CoA. Propanoyl-CoA + Orthophosphate <=> Propanoyl phosphate + CoA (R00921, EC 2.3.1.8). Catalysed by phosphate acetyltransferase: A1S_0481.
- Enzyme N6-(dihydrolipoyl)lysine => Enzyme N6-(lipoyl)lysine. Enzyme N6-(dihydrolipoyl)lysine + NAD+ <=> Enzyme N6-(lipoyl)lysine + NADH + H+ (R07618, EC 1.8.1.4). Catalysed by dihydrolipoyl dehydrogenase: A1S_2717, A1S_1702, A1S_2952.
- Propanoate <=> Propanoyl phosphate. ATP + Propanoate <=> ADP + Propanoyl phosphate (R01353, EC 2.7.2.1). Catalysed by acetate kinase: A1S_0482.
- 3-Oxopropanoate <=> beta-Alanine. L-Alanine + 3-Oxopropanoate <=> Pyruvate + beta-Alanine (R00907, EC 2.6.1.18). Catalysed by beta-alanine--pyruvate transaminase: A1S_2233.
- beta-Alanine <=> 3-Oxopropanoate. beta-Alanine + 2-Oxoglutarate <=> 3-Oxopropanoate + L-Glutamate (R00908, EC 2.6.1.19). Catalysed by 4-aminobutyrate aminotransferase: A1S_3281.
- Acetyl-CoA => Malonyl-CoA. ATP + Acetyl-CoA + HCO3- <=> ADP + Orthophosphate + Malonyl-CoA (R00742, EC 6.4.1.2). Catalysed by acetyl-CoA carboxylase, biotin carboxylase subunit: A1S_2011; acetyl-CoA carboxylase carboxyl transferase subunit alpha: A1S_0608; acetyl-CoA carboxylase carboxyl transferase subunit beta: A1S_2869; acetyl-CoA carboxylase biotin carboxyl carrier protein: A1S_2010; acetyl-CoA/propionyl-CoA/long-chain acyl-CoA carboxylase, biotin carboxylase, biotin carboxyl carrier protein: A1S_1270.
- (S)-Methylmalonate semialdehyde => Propanoyl-CoA. (S)-Methylmalonate semialdehyde + CoA + NAD+ <=> Propanoyl-CoA + CO2 + NADH + H+ (R00935, EC 1.2.1.27). Catalysed by malonate-semialdehyde dehydrogenase (acetylating) / methylmalonate-semialdehyde dehydrogenase: A1S_2232.
- Succinate <=> Succinyl-CoA. ATP + Succinate + CoA <=> ADP + Orthophosphate + Succinyl-CoA (R00405, EC 6.2.1.5). Catalysed by succinyl-CoA synthetase alpha subunit: A1S_2719; succinyl-CoA synthetase beta subunit: A1S_2718.

[Compounds on the reference map, across all species]
Acetyl-CoA; Succinate; Thiamin diphosphate; Malonyl-CoA; Succinyl-CoA; beta-Alanine; Propanoyl-CoA; 2-Oxobutanoate; Glycerone phosphate; Propanoate; (S)-Lactate; 3-Oxopropanoate; (S)-Lactaldehyde; Propanal; Acrylic acid; Methylglyoxal; Propane-1,2-diol; (S)-Methylmalonyl-CoA; Propynoate; Lactoyl-CoA; Propenoyl-CoA; 3-Hydroxypropanoate; (R)-Methylmalonyl-CoA; Methylmalonate; 2-Methylcitrate; beta-Alanyl-CoA; Propanoyl phosphate; (Z)-But-2-ene-1,2,3-tricarboxylate; (2S,3R)-3-Hydroxybutane-1,2,3-tricarboxylate; Hydroxyacetone; 3-Hydroxypropionyl-CoA; Propane-1-ol; Propionyladenylate; 2-Hydroxybutanoic acid; 3-Oxopropionyl-CoA; (S)-Methylmalonate semialdehyde; Enzyme N6-(lipoyl)lysine; Enzyme N6-(dihydrolipoyl)lysine; 2-(alpha-Hydroxypropyl)thiamine diphosphate; Enzyme N6-(S-propyldihydrolipoyl)lysine; 2-Methyl-trans-aconitate

The pathway described above: Propanoate metabolism - Acinetobacter baumannii ATCC 17978
KEGG pathway acb00640
Class: Metabolism > Carbohydrate metabolism

[Related pathways]
- Glycolysis / Gluconeogenesis; Citrate cycle (TCA cycle); Glycine, serine and threonine metabolism; Cysteine and methionine metabolism; Valine, leucine and isoleucine degradation; beta-Alanine metabolism; Pyruvate metabolism; C5-Branched dibasic acid metabolism; Pantothenate and CoA biosynthesis
